AGORA2 Helicobacter pylori ELS37: Biotin metabolism
Organism: Helicobacter pylori ELS37
8 reactions and 9 genes.
Reactions are grouped by the subsystem they have in other AGORA2 strains.

1. 8-amino-7-oxononanoate synthase, EC 2.3.1.47
   L-alanine + H+ + Pimeloyl-CoA ⇌ 8-Amino-7-oxononanoate + CO2 + CoA  (cytoplasm)
   MetaNetX MNXR733

2. adenosylmethionine-8-amino-7-oxononanoate transaminase, EC 2.6.1.62
   8-Amino-7-oxononanoate + S-Adenosyl-L-methionine ⇌ S-Adenosyl-4-methylthio-2-oxobutanoate + 7,8-Diaminononanoate  (cytoplasm)
   Genes: 1055527.3.320.peg
   MetaNetX MNXR700

3. dethiobiotin synthase, EC 6.3.3.3
   ATP + CO2 + 7,8-Diaminononanoate → ADP + Dethiobiotin + 3 H+ + phosphate  (cytoplasm)
   Genes: 1055527.3.27.peg
   MetaNetX MNXR1455

4. Biotin synthase, EC 2.8.1.6
   S-Adenosyl-L-methionine + Dethiobiotin + Sulfur → Biotin + 5-Deoxyadenosine + H+ + L-methionine  (cytoplasm)
   Genes: 1055527.3.1442.peg
   MetaNetX MNXR81823

5. Biotin sulfoxide reductase, EC 1.-.-.-
   d-biotin d-sulfoxide + H+ + NADH → Biotin + H2O + NAD+  (cytoplasm)
   Genes: HPELS_RS01450 or HPELS_RS01455 or WP_041201697.1
   MetaNetX MNXR26767

6. Biotin sulfoxide reductase, EC 1.-.-.-
   d-biotin d-sulfoxide + H+ + NADPH → Biotin + H2O + NADP+  (cytoplasm)
   Genes: HPELS_RS01455 or WP_041201697.1 or HPELS_RS01450
   MetaNetX MNXR26768

7. biotin-carboxyl-carrier-protein:carbon-dioxide ligase (ADP-forming)
   Holocarboxylase (biotin covalent bound to Lys residue of apoC) + ATP + Bicarbonate → ADP + Carboxybiotin-carboxyl-carrier protein + H+ + phosphate  (cytoplasm)
   Genes: unknown gene and HPELS_RS01260 and HPELS_RS01265 and unknown gene

8. Malonyl-CoA methyltransferase BioC, EC 2.1.1.197
   S-Adenosyl-L-methionine + Malonyl-CoA → S-Adenosyl-L-homocysteine + Malonyl-CoA methyl ester  (cytoplasm)
   Genes: 1055527.3.1305_2.peg